AGORA2 Salmonella enterica subsp enterica serovar Newport str CVM 19449: Lysine metabolism
Organism: Salmonella enterica subsp enterica serovar Newport str CVM 19449
21 reactions and 25 genes.

1. 2-oxodipate:lipoamide 2-oxidoreductase(decarboxylating and acceptor-succinylating) (2OXOADOX)
   2-oxoadipate(2-) + Coenzyme A + Nicotinamide adenine dinucleotide → Carbon dioxide + glutaryl-CoA(5-) + Nicotinamide adenine dinucleotide - reduced  (cytosol)
   Genes: WP_000972975.1

2. Lysine biosynthesis AAA pathway 2/AcetylCoA to Lysine (ACCOALYS2)
   N2-Acetyl-L-aminoadipyl-delta-phosphate + Nicotinamide adenine dinucleotide phosphate - reduced → N2-Acetyl-L-aminoadipate semialdehyde + Nicotinamide adenine dinucleotide phosphate + hydrogenphosphate  (cytosol)
   Genes: WP_001289141.1 or SEEN449_RS43330 or WP_000799940.1

3. N2-(D-1-carboxylethyl)-L-lysine:NADP+ oxidoreductase (L-lysine-forming) (CELYSOR)
   Water + Lysopine + Nicotinamide adenine dinucleotide phosphate ⇌ proton + L-lysine + Nicotinamide adenine dinucleotide phosphate - reduced + Pyruvate  (cytosol)
   Genes: WP_000412193.1 or SEEN449_RS34940

4. Lysine 2,3-aminomutase (EC 5.4.3.2) (LYSAM)
   L-lysine ⇌ (3S)-3,6-Diaminohexanoate  (cytosol)
   Genes: SEEN449_RS40650

5. lysine decarboxylase (LYSDC), EC 4.1.1.18
   proton + L-lysine → 1,5-Diaminopentane + Carbon dioxide  (cytosol)
   Genes: (WP_000978691.1 or WP_001278580.1) or SEEN449_RS26435 or SEEN449_RS30265

6. Cadaverine aminotranferase (DAPAT)
   1,5-Diaminopentane + 2-Oxoglutarate → L-glutamate + Water + proton + Piperideine  (cytosol)

7. 5-aminopentanoate:2-oxoglutarate aminotransferase (APTNAT), EC 2.6.1.48
   5-Aminopentanoate + 2-Oxoglutarate ⇌ L-glutamate + 5-Oxopentanoate  (cytosol)

8. succinyldiaminopimelate transaminase (SDPTA), EC 2.6.1.17
   2-Oxoglutarate + N-Succinyl-LL-2,6-diaminoheptanedioate ⇌ L-glutamate + N-Succinyl-2-L-amino-6-oxoheptanedioate  (cytosol)
   Genes: 796736.3.3998_8.peg

9. glutarate-semialdehyde:NAD+ oxidoreductase (OXPTNDH), EC 1.2.1.20
   Water + Nicotinamide adenine dinucleotide + 5-Oxopentanoate ⇌ Glutarate + 2 proton + Nicotinamide adenine dinucleotide - reduced  (cytosol)

10. glutaryl-CoA synthetase (GLCOAS), EC 6.2.1.6
   ATP + Coenzyme A + Glutarate → ADP + glutaryl-CoA(5-) + hydrogenphosphate  (cytosol)

11. Piperideine dehydrogenase (PPRDNDH), EC 1.5.1
   2 Water + Nicotinamide adenine dinucleotide + Piperideine → 5-Aminopentanoate + proton + Nicotinamide adenine dinucleotide - reduced  (cytosol)

12. Lysine racemase (LYSR)
   L-lysine ⇌ D-lysine  (cytosol)
   Genes: SEEN449_RS24235 or SEEN449_RS25055

13. 4-hydroxy-tetrahydrodipicolinate synthase (4HTHDS)
   L-Aspartate 4-semialdehyde + Pyruvate ⇌ 4-hydroxy-tetrahydrodipicolinate + Water + proton  (cytosol)
   Genes: 796736.3.1803.peg or 796736.3.4186.peg

14. 4-hydroxy-tetrahydrodipicolinate reductase (4HTHDR)
   4-hydroxy-tetrahydrodipicolinate + proton + Nicotinamide adenine dinucleotide - reduced ⇌ Water + Nicotinamide adenine dinucleotide + 2,3,4,5-Tetrahydrodipicolinate  (cytosol)
   Genes: 796736.3.1220.peg

15. tetrahydrodipicolinate succinylase (THDPS), EC 2.3.1.117
   Water + Succinyl-CoA + 2,3,4,5-Tetrahydrodipicolinate → Coenzyme A + N-Succinyl-2-L-amino-6-oxoheptanedioate  (cytosol)
   Genes: 796736.3.1386.peg

16. N-acetyl-L,L-diaminopimelate deacetylase (DAPDA), EC 3.5.1.47
   Water + N6-Acetyl-LL-2,6-diaminoheptanedioate ⇌ LL-2,6-Diaminoheptanedioate + Acetate  (cytosol)
   Genes: 796736.3.221_17.peg

17. diaminopimelate epimerase (DAPE), EC 5.1.1.7
   LL-2,6-Diaminoheptanedioate ⇌ meso-2,6-Diaminoheptanedioate  (cytosol)
   Genes: SEEN449_RS24745 or WP_001160671.1

18. diaminopimelate decarboxylase (DAPDC), EC 4.1.1.20
   meso-2,6-Diaminoheptanedioate + proton → Carbon dioxide + L-lysine  (cytosol)
   Genes: 796736.3.141_21.peg or 796736.3.2649_21.peg

19. HMR 6975 (HMR_6975), EC 2.1.1.43
   S-Adenosyl-L-methionine + Peptidyl-L-lysine → Protein N6-Methyl-L-Lysine + S-Adenosyl-L-homocysteine  (cytosol)
   Genes: SEEN449_RS24780

20. S-Adenosyl-L-Methionine:Cytochrome-C-L-Lysine N6-Methyltransferase (HMR_6976), EC 2.1.1.43
   Protein N6-Methyl-L-Lysine + S-Adenosyl-L-methionine → Protein N6,N6-dimethyl-L-lysine + S-Adenosyl-L-homocysteine  (cytosol)
   Genes: SEEN449_RS24780

21. succinyl-diaminopimelate desuccinylase (SDPDS), EC 3.5.1.18
   Water + N-Succinyl-LL-2,6-diaminoheptanedioate → LL-2,6-Diaminoheptanedioate + Succinate  (cytosol)
   Genes: 796736.3.1809.peg